Pathway: Non-homologous end-joining - Bordetella bronchiseptica MO149
KEGG pathway bbm03450
Organism: Bordetella bronchiseptica MO149 (Prokaryotes > Bacteria > Betaproteobacteria > Bordetella)
The steps and any description are KEGG's general ones. This genome's genes are matched to them by orthology.
Class: Genetic Information Processing > Replication and repair

Nonhomologous end joining (NHEJ) eliminates DNA double-strand breaks (DSBs) by direct ligation. NHEJ involves binding of the KU heterodimer to double-stranded DNA ends, recruitment of DNA-PKcs (MRX complex in yeast), processing of ends, and recruitment of the DNA ligase IV (LIG4)-XRCC4 complex, which brings about ligation. A recent study shows that bacteria accomplish NHEJ using just two proteins (Ku and DNA ligase), whereas eukaryotes require many factors. NHEJ repairs DSBs at all stages of the cell cycle, bringing about the ligation of two DNA DSBs without the need for sequence homology, and so is error-prone.

Genes:
BN115_2301: putative membrane protein [K10979]
BN115_2300: Putative ATP-dependent DNA-ligase [K01971; EC 6.5.1.1]
